Mevalonate Branch of Isoprenoid Biosynthesis in Candidatus Blochmanniella floridana
Subsystem of Blochmannia_floridanus_SEED_model (yw595/SEED), a genome-scale metabolic model of Candidatus Blochmanniella floridana. It holds 5 reactions and 4 genes.

1. ATP: 4-(Cytidine 5'-diphospho)-2-C-methyl-D-erythritol, EC 2.7.1.148
   ATP + 4--cytidine5-diphospho-2-C-methyl-D-erythritol <=> ADP + 2-phospho-4--cytidine5-diphospho-2-C-methyl-D-erythritol  (cytosol)
   Genes: peg.328

2. 1-Deoxy-D-xylulose-5-phosphate pyruvate-lyase (carboxylating), EC 2.2.1.7
   Pyruvate + H+ + Glyceraldehyde3-phosphate => CO2 + 1-deoxy-D-xylulose5-phosphate  (cytosol)
   Genes: peg.223

3. 1-Deoxy-D-xylulose-5-phosphate isomeroreductase, EC 1.1.1.267
   NADP + 2-C-methyl-D-erythritol4-phosphate <=> NADPH + H+ + 1-deoxy-D-xylulose5-phosphate  (cytosol)
   Genes: peg.260

4. Farnesyl diphosphate:Isopentenyl diphosphate farnesyl transferase, EC 2.5.1.-
   Isopentenyldiphosphate + Farnesyldiphosphate => PPi + trans,trans,cis-Geranylgeranyl diphosphate  (cytosol)
   Genes: peg.261

5. di-trans,poly-cis-Decaprenyl-diphosphate:isopentenyl-diphosphate, EC 2.5.1.31
   7 Isopentenyldiphosphate + trans,trans,cis-Geranylgeranyl diphosphate => 7 PPi + Bactoprenyl diphosphate  (cytosol)
   Genes: peg.261